AGORA2 Enterococcus faecalis Merz192: genome-scale metabolic model of Enterococcus faecalis Merz192 (version 2.01)
AGORA2 reconstructs the metabolism of human-associated microbes: drafts from KBase/ModelSEED refined with the DEMETER pipeline (Heinken et al. 2023, PMID 36658342).

The model has 1246 reactions, 1068 metabolites and 808 genes. Metabolites by compartment: cytosol 903, extracellular space 165.

Subsystems (reactions, genes):
- Exchange/demand reaction: 180, 122
- Transport, extracellular: 177, 194
- Glycerophospholipid metabolism: 155, 22
- Fatty acid synthesis: 109, 6
- Nucleotide interconversion: 71, 36
- Cell wall biosynthesis: 64, 28
- Glycolysis/gluconeogenesis: 30, 38
- Ubiquinone and other terpenoid-quinone biosynthesis: 24, 11
- Folate metabolism: 22, 15
- Pyrimidine synthesis: 22, 16
- Pentose phosphate pathway: 22, 19
- Peptide metabolism: 18, 2
- Pyruvate metabolism: 17, 22
- Valine, leucine, and isoleucine metabolism: 16, 8
- Pyrimidine catabolism: 16, 12
- Arginine and proline metabolism: 15, 21
- Purine catabolism: 12, 12
- Methionine and cysteine metabolism: 12, 18
- Glycine, serine, alanine, and threonine metabolism: 12, 11
- Terpenoid backbone biosynthesis: 12, 5
- Vitamin B12 metabolism: 11, 1
- Aminosugar metabolism: 11, 14
- Purine synthesis: 11, 13
- Reactions with no subsystem: 11, 10
- Phenylalanine metabolism: 11, 13
- NAD metabolism: 11, 9
- Galactose metabolism: 10, 17
- Starch and sucrose metabolism: 10, 11
- Fructose and mannose metabolism: 10, 8
- Inositol phosphate metabolism: 9, 6
- CoA synthesis: 9, 10
- Thiamine metabolism: 9, 10
- Lysine metabolism: 7, 6
- Glutamate metabolism: 7, 8
- Heme synthesis: 7, 2
- Pentose and glucuronate interconversions: 6, 7
- Alanine and aspartate metabolism: 6, 7
- Drug metabolism: 6, 7
- Tyrosine metabolism: 5, 6
- Squalene and cholesterol synthesis: 5, 5
- Vitamin B2 metabolism: 5, 5
- Vitamin B6 metabolism: 4, 5
- Propanoate metabolism: 4, 4
- Nucleotide salvage pathway: 4, 4
- Glutathione metabolism: 4, 4
- Citric acid cycle: 4, 6
- Cholesterol metabolism: 4, 5
- Urea cycle: 4, 2
- Fatty acid oxidation: 3, 5
- Butanoate metabolism: 3, 2
- Plant polysaccharide degradation: 3, 0
- Glyoxylate and dicarboxylate metabolism: 3, 2
- ROS detoxification: 3, 3
- Nucleotide sugar metabolism: 2, 2
- tRNA Charging: 2, 1
- Selenoamino acid metabolism: 2, 2
- Unassigned: 2, 5
- Benzoate degradation: 1, 1
- Aminobenzoate degradation: 1, 1
- Ascorbate and aldarate metabolism: 1, 1
- Biotin metabolism: 1, 3
- Heparan sulfate degradation: 1, 1
- Tetrahydrobiopterin metabolism: 1, 1
- Miscellaneous: 1, 0
- Oxidative phosphorylation: 1, 1
- Lipoate metabolism: 1, 2
- Lipopolysaccharide biosynthesis: 1, 1
- Others: 1, 1
- Sulfur metabolism: 1, 2